One subsystem of EMBL GEMs Paraprevotella xylaniphila YIT 11841, a genome-scale metabolic model of Paraprevotella xylaniphila YIT 11841: 3 reactions and 2 genes.
The model file names no subsystems; reactions are grouped by the subsystem or pathway that their identifiers have in BiGG, VMH, KEGG or MetaCyc, so a group may be only a fragment of its pathway.

reaction | equation | compartment | EC | gene rule | PMID
L-2,3,4,5-tetrahydrodipicolinate N2-acetyltransferase | Acetyl-CoA + H2O + 2,3,4,5-Tetrahydrodipicolinate => CoA + N-Acetyl-L-2-amino-6-oxopimelate | cytosol | 2.3.1.89 | E0E47_RS10410 | -
E N-acetyl-L,L-diaminopimelate aminotransferase | L-Glutamate + N-Acetyl-L-2-amino-6-oxopimelate <=> 2-Oxoglutarate + N6-Acetyl-LL-2,6-diaminoheptanedioate | cytosol | 2.6.1.- | WP_008625493.1 | -
N-acetyl-L,L-diaminopimelate deacetylase | H2O + N6-Acetyl-LL-2,6-diaminoheptanedioate <=> LL-2,6-Diaminoheptanedioate + Acetate | cytosol | 3.5.1.47 | - | -

Genes: WP_008625493.1, E0E47_RS10410

Subsystem: Lysine biosynthesis